Fructose and mannose metabolism in an organism or community that the file does not name
Subsystem of Oliveira2022 - GSM Model of the Xylella fastidiosa’s_iMS508 (dfasasfa/Xyllela-ecModel-from-GECKO), a genome-scale metabolic model of an organism or community that the file does not name. It holds 14 reactions and 10 genes.

1. ATP+D-Fructose=>ADP+D-Fructose6-phosphate, EC 2.7.1.1, 2.7.1.4
   D-Fructose + ATP → ADP + D-Fructose 6-phosphate  (cytoplasm)
   Genes: B9J09_RS06775

2. D-Mannose6-phosphate<=>D-Fructose6-phosphate, EC 5.3.1.8
   D-Mannose 6-phosphate ⇌ D-Fructose 6-phosphate  (cytoplasm)
   Genes: B9J09_RS01165

3. ATP+D-Fructose=>ADP+D-Fructose6-phosphate, EC 2.7.1.4
   ATP + D-Fructose → D-Fructose 6-phosphate + ADP  (periplasm)
   Genes: B9J09_RS06775

4. D-Fructose1-phosphate<=>Glyceronephosphate+D-Glyceraldehyde, EC 4.1.2.13
   D-Fructose 1-phosphate ⇌ D-Glyceraldehyde + Glycerone phosphate  (cytoplasm)
   Genes: B9J09_RS10365

5. D-Glyceraldehyde3-phosphate<=>Glyceronephosphate, EC 5.3.1.1
   D-Glyceraldehyde 3-phosphate ⇌ Glycerone phosphate  (cytoplasm)
   Genes: B9J09_RS01365

6. D-Fructose1,6-bisphosphate<=>Glyceronephosphate+D-Glyceraldehyde3-phosphate, EC 4.1.2.13
   D-Fructose 1,6-bisphosphate ⇌ D-Glyceraldehyde 3-phosphate + Glycerone phosphate  (cytoplasm)
   Genes: B9J09_RS10365

7. ATP+D-Mannose=>ADP+D-Mannose6-phosphate, EC 2.7.1.7, 2.7.1.1, 2.7.1.4
   D-Mannose + ATP → ADP + D-Mannose 6-phosphate  (cytoplasm)
   Genes: B9J09_RS06775

8. D-Mannose6-phosphate<=>D-Mannose1-phosphate, EC 5.4.2.8
   D-Mannose 6-phosphate ⇌ D-Mannose 1-phosphate  (cytoplasm)
   Genes: B9J09_RS01170 or B9J09_RS00650

9. GTP+D-Mannose1-phosphate<=>Diphosphate+GDP-mannose, EC 2.7.7.13
   D-Mannose 1-phosphate + GTP ⇌ GDP-mannose + Diphosphate  (cytoplasm)
   Genes: B9J09_RS01165

10. GDP-mannose=>GDP-4-dehydro-6-deoxy-D-mannose+H2O, EC 4.2.1.47
   GDP-mannose → GDP-4-dehydro-6-deoxy-D-mannose + H2O  (cytoplasm)
   Genes: gmd [B9J09_RS02400]

11. GDP-4-dehydro-6-deoxy-D-mannose+NADPH+H+=>GDP-6-deoxy-D-talose+NADP+, EC 1.1.1.187, 1.1.1.135
   NADPH + GDP-4-dehydro-6-deoxy-D-mannose + H+ → GDP-6-deoxy-D-talose + NADP+  (cytoplasm)
   Genes: B9J09_RS02405

12. GDP-4-dehydro-6-deoxy-D-mannose+NADH+H+=>GDP-6-deoxy-D-talose+NAD+, EC 1.1.1.187, 1.1.1.135
   GDP-4-dehydro-6-deoxy-D-mannose + NADH + H+ → GDP-6-deoxy-D-talose + NAD+  (cytoplasm)
   Genes: B9J09_RS02405

13. Diphosphate+D-Fructose6-phosphate<=>Orthophosphate+D-Fructose1,6-bisphosphate, EC 2.7.1.90
   D-Fructose 1,6-bisphosphate + Orthophosphate → Diphosphate + D-Fructose 6-phosphate  (cytoplasm)
   Genes: B9J09_RS01215

14. D-Allose6-phosphate<=>D-Allulose6-phosphate, EC 5.3.1.6
   D-Allose 6-phosphate ⇌ D-Allulose 6-phosphate  (cytoplasm)
   Genes: rpiA [B9J09_RS04615]